One subsystem of S34_minglc_871_04-11-2021 (andreas-wagner-uzh/community-assembly-2022), a genome-scale metabolic model of an organism or community that the file does not name: 3 reactions.
The model file names no subsystems; reactions are grouped by the subsystem or pathway that their identifiers have in BiGG, VMH, KEGG or MetaCyc, so a group may be only a fragment of its pathway.

reaction | equation | compartment | EC | gene rule | PMID
antheraxanthin:ascorbate oxidoreductase | L-Ascorbate + Antheraxanthin -> H2O + Dehydroascorbate + Zeaxanthin | cytosol | - | - | -
rxn07647 | beta-Carotene -> 4 H+ + beta-Isorenieratene | cytosol | - | - | -
rxn03646 | Lycopene -> gamma-Carotene | cytosol | - | - | -

Subsystem: Carotenoid biosynthesis